One subsystem of . (ModelSEED/MicrobiomeNotebooks), a genome-scale metabolic model of Alistipes putredinis DSM 17216: 3 reactions and 5 genes.
The model file names no subsystems; reactions are grouped by the subsystem or pathway that their identifiers have in BiGG, VMH, KEGG or MetaCyc, so a group may be only a fragment of its pathway.

1. 3'-Phospho-5'-adenylyl sulfate 3'-phosphohydrolase, EC 3.1.3.7
   H2O + 3-phosphoadenylylsulfate => Phosphate + APS  (cytosol)
   Genes: MDNHKG_05435

2. adenosine 3',5'-bisphosphate,sulfite:oxidized-thioredoxin oxidoreductase (3'-phosphoadenosine-5'-phosphosulfate -forming), EC 1.8.4.8
   3-phosphoadenylylsulfate + trdrd => Adenosine 3-5-bisphosphate + H+ + Sulfite + trdox  (cytosol)
   Genes: MDNHKG_02015 or MDNHKG_06115 or MDNHKG_06715 or MDNHKG_07530

3. L-homocysteine hydrogen-sulfide-lyase (deaminating; 2-oxobutanoate-forming), EC 4.4.1.2
   H2O + Homocysteine => NH3 + H+ + 2-Oxobutyrate + H2S  (cytosol)

Subsystem: Sulfur metabolism